E_rectale_ATCC33656 (cumbof/muODE): ammonia assimilation cycle III
Organism: an organism or community that the file does not name
8 reactions and 7 genes.

reaction | equation | compartment | EC | gene rule | PMID
rxn00342_c0: L-Asparagine amidohydrolase | H2O + L-Asparagine → NH3 + L-Aspartate | cytosol | 3.5.1.38, 3.5.1.2 | NC_012781_1_1277 | -
rxn00347_c0: L-Aspartate ammonia-lyase | L-Aspartate → NH3 + Fumarate | cytosol | 3.5.1.38, 3.5.1.2 | NC_012781_1_1277 | -
rxn01153_c0: D-Glutamine amidohydrolase | H2O + D-Glutamine → NH3 + D-Glutamate | cytosol | 3.5.1.38, 3.5.1.2 | NC_012781_1_1277 | -
rxn31278_c0: glutamine synthetase, putative | NH3 + ATP + Undecaprenyl-diphospho-N-acetylmuramoyl-(N-acetylglucosamine)-L-alanyl-D-glutamyl-L-lysyl-D-alanyl-D-alanine → Phosphate + H+ + ADP + Undecaprenyl-diphospho-N-acetylmuramoyl-(N-acetylglucosamine)-L-alanyl-D-glutaminyl-L-lysyl-D-alanyl-D-alanine | cytosol | 6.3.1.2 | NC_012781_1_2248 or NC_012781_1_609 | -
rxn31279_c0: glutamine synthetase, putative | NH3 + ATP + Undecaprenyl-diphospho-N-acetylmuramoyl--N-acetylglucosamine-L-ala-D-glu-meso-2-6-diaminopimeloyl-D-ala-D-ala → Phosphate + H+ + ADP + Undecaprenyl-diphospho-N-acetylmuramoyl-(N-acetylglucosamine)-L-alanyl-D-glutaminyl-meso-2,6-diaminopimeloyl-D-alanyl-D-alanine | cytosol | 6.3.1.2 | NC_012781_1_2248 or NC_012781_1_609 | -
rxn00184_c0: L-Glutamate:NADP+ oxidoreductase (deaminating) | H2O + NADP + L-Glutamate ⇌ H+ + NH3 + NADPH + 2-Oxoglutarate | cytosol | 1.4.1.3, 1.4.1.4 | ((NC_012781_1_1608 or NC_012781_1_2018) and NC_012781_1_2019) or NC_012781_1_2781 | -
rxn00187_c0: L-Glutamate:ammonia ligase (ADP-forming) | NH3 + ATP + L-Glutamate → Phosphate + H+ + ADP + L-Glutamine | cytosol | 6.3.1.2 | NC_012781_1_2248 or NC_012781_1_609 | -
rxn00189_c0: L-Glutamine amidohydrolase | H2O + L-Glutamine → NH3 + L-Glutamate | cytosol | 3.5.1.38, 3.5.1.2 | NC_012781_1_1277 | -

Genes: NC_012781_1_1608, NC_012781_1_2018, NC_012781_1_2019, NC_012781_1_2781, NC_012781_1_2248, NC_012781_1_609, NC_012781_1_1277